SRR9220490.asm1 (Gibbons-Lab/2021_microbiome_course_data): Alternate Carbon and Nitrogen source, D Amino acids Metabolism
Organism: an organism or community that the file does not name
9 reactions and 2 genes.
The model file names no subsystems; reactions are grouped by the subsystem or pathway that their identifiers have in BiGG, VMH, KEGG or MetaCyc, so a group may be only a fragment of its pathway.

1. D Amino acid dehydrogenase  val D (DAAD12)
   FAD + H2O + D Valine + 2 H+ => 3-Methyl-2-oxobutanoate + FADH2 + Ammonium  (cytosol)
   Genes: k141_70_4

2. D Amino acid dehydrogenase  arg D (DAAD2)
   D-Arginine + FAD + H2O => 2-Oxoarginine + FADH2 + Ammonium  (cytosol)
   Genes: k141_70_4

3. D Amino acid dehydrogenase  orn D (DAAD5)
   FAD + H2O + D-Ornithine => 5-Amino-2-oxopentanoate + FADH2 + Ammonium  (cytosol)
   Genes: k141_70_4

4. D Amino acid dehydrogenase  pro D (DAAD7)
   FAD + D-Proline => 1-Pyrroline-2-carboxylate + FADH2  (cytosol)
   Genes: k141_70_4

5. Delta1 piperideine 2 carboxylate reductase (1P2CBXLR)
   1-Pyrroline-2-carboxylate + 2 H+ + NADPH => NADP+ + L-Proline  (cytosol)

6. D Amino acid dehydrogenase  ser D (DAAD8)
   FAD + H2O + D-Serine => FADH2 + Hydroxypyruvate + Ammonium  (cytosol)
   Genes: k141_70_4

7. Cysteine racemase (DLCYSR)
   L-Cysteine <=> D-Cysteine  (cytosol)
   Genes: k141_159_86

8. Methionine racemase (DLMETR)
   L-Methionine <=> D-Methionine  (cytosol)
   Genes: k141_159_86

9. D Amino acid dehydrogenase  D met (DAAD4)
   FAD + H2O + D-Methionine => 2-keto-4-methylthiobutyrate + FADH2 + Ammonium  (cytosol)
   Genes: k141_70_4